One subsystem of 1356.0 (lanl/friendlyNets), a genome-scale metabolic model of Enterococcus sulfureus: 11 reactions and 11 genes.
The model file names no subsystems; reactions are grouped by the subsystem or pathway that their identifiers have in BiGG, VMH, KEGG or MetaCyc, so a group may be only a fragment of its pathway.

1. 5-Amino-2-oxopentanoate:2-oxoglutarate aminotransferase, EC 2.6.1.9
   L-histidinol-phosphate + 2-Oxoglutarate <=> imidazole acetol-phosphate + L-Glutamate  (cytosol)
   Genes: EOT45775.1

2. 1-(5-phospho-D-ribosyl)-ATP:diphosphate phospho-alpha-D-ribosyl-transferase, EC 2.4.2.17
   ATP + PRPP => Phosphoribosyl-ATP + PPi + H+  (cytosol)
   Genes: EOT45776.1 or EOT45777.1

3. Phosphoribosyl-ATP pyrophosphohydrolase, EC 3.6.1.31
   H2O + Phosphoribosyl-ATP => PPi + 2 H+ + Phosphoribosyl-AMP  (cytosol)

4. 1-(5-phospho-D-ribosyl)-AMP 1,6-hydrolase, EC 3.5.4.19
   Phosphoribosyl-AMP + H2O <=> phosphoribosylformiminoaicar-phosphate  (cytosol)
   Genes: EOT45783.1

5. N-(5'-Phospho-D-ribosylformimino)-5-amino-1- (5''-phospho-D-ribosyl)-4-imidazolecarboxamide ketol-isomerase, EC 5.3.1.16
   H+ + phosphoribosylformiminoaicar-phosphate <=> phosphoribulosylformimino-AICAR-phosphate  (cytosol)
   Genes: EOT45781.1

6. Imidazole-glycerol-3-phosphate synthase, EC 2.4.2.-, 4.1.3.-, 4.3.2.10
   L-Glutamine + phosphoribulosylformimino-AICAR-phosphate => D-erythro-imidazol-glycerol-phosphate + L-Glutamate + 2 H+ + AICAR  (cytosol)
   Genes: EOT45782.1 or EOT45780.1

7. D-erythro-1-(Imidazol-4-yl)glycerol 3-phosphate hydro-lyase, EC 4.2.1.19
   D-erythro-imidazol-glycerol-phosphate => H2O + imidazole acetol-phosphate  (cytosol)
   Genes: EOT45779.1

8. L-Histidinol-phosphate phosphohydrolase, EC 3.1.3.15
   H2O + L-histidinol-phosphate => L-Histidinol + Phosphate  (cytosol)
   Genes: EOT45774.1

9. L-Histidinol:NAD+ oxidoreductase, EC 1.1.1.23
   NAD + L-Histidinol <=> L-Histidinal + NADH + H+  (cytosol)
   Genes: EOT45778.1

10. L-Histidinal:NAD+ oxidoreductase, EC 1.1.1.23
   H2O + NAD + L-Histidinal => L-Histidine + NADH + 2 H+  (cytosol)
   Genes: EOT45778.1

11. Imidazole acetaldehyde:NAD+ oxidoreductase, EC 1.2.1.3
   Imidazole acetaldehyde + H2O + NAD => 4-Imidazoleacetate + NADH + 2 H+  (cytosol)
   Genes: EOT49352.1

Subsystem: Histidine metabolism